One subsystem of 272634.6 (emmamglass/PATHGENN), a genome-scale metabolic model of Mycoplasmoides pneumoniae M129: 10 reactions and 8 genes.
The model file names no subsystems; reactions are grouped by the subsystem or pathway that their identifiers have in BiGG, VMH, KEGG or MetaCyc, so a group may be only a fragment of its pathway.
Identifiers like mpn:MPN267 are KEGG genes, often of other species, which seem to stand in for this genome's matching genes.

1. Rxnbwi-19.X, EC 2.7.1.23
   ATP + NAD <-> NADP + ADP + H+  (cytosol)
   Genes: mpn:MPN267

2. Nicotinate D-ribonucleoside:orthophosphate ribosyltransferase, EC 2.4.2.1
   Nicotinate D-ribonucleoside + Phosphate <-> H+ + Niacin + Ribose 1-phosphate  (cytosol)
   Genes: mpn:MPN062

3. Nicotinate Phosphoribosyltransferase, EC 2.4.2.11
   PPi + Nicotinate ribonucleotide <-> Niacin + PRPP  (cytosol)
   Genes: aaxa:NCTC10138_01451

4. Nicotinamide-D-Ribonucleotide:Diphosphate Phospho-Alpha-D-Ribosyltransferase, EC 2.4.2.12
   Nicotinamide + PRPP -> PPi + Nicotinamide ribonucleotide  (cytosol)
   Genes: mpn:MPN047

5. Atp:Nicotinamide-Nucleotide Adenylyltransferase, Nucleus, EC 2.7.7.1, 2.7.7.18
   Nicotinamide ribonucleotide + ATP <-> NAD + PPi  (cytosol)
   Genes: mpn:MPN336 or smf:Smon_0517

6. Nicotinamide-D-ribonucleotide amidohydrolase, EC 3.5.1.42
   H2O + Nicotinamide ribonucleotide <-> NH3 + Nicotinate ribonucleotide  (cytosol)
   Genes: mpn:MPN254

7. Atp:Nicotinamide-Nucleotide Adenylyltransferase, Nucleus, EC 2.7.7.1, 2.7.7.18
   Nicotinate ribonucleotide + ATP -> PPi + Deamido-NAD  (cytosol)
   Genes: mpn:MPN336 or smf:Smon_0517

8. Nad(+) Synthetase, EC 6.3.1.5, 6.3.5.1
   Deamido-NAD + ATP + NH3 -> NAD + PPi + AMP + 2 H+  (cytosol)
   Genes: mpn:MPN562

9. ATP:N-ribosylnicotinamide 5'-phosphotransferase, EC 2.7.1.22
   ATP + N-Ribosylnicotinamide <-> ADP + H+ + Nicotinamide ribonucleotide  (cytosol)
   Genes: smf:Smon_0517

10. N-Ribosylnicotinamide:orthophosphate ribosyltransferase, EC 2.4.2.1
   N-Ribosylnicotinamide + Phosphate <-> H+ + Nicotinamide + Ribose 1-phosphate  (cytosol)
   Genes: mpn:MPN062

Subsystem: Nicotinate and nicotinamide metabolism